NAD metabolism in Clostridium sp Marseille P2538
Subsystem of AGORA2 Clostridium sp Marseille P2538, a genome-scale metabolic model of Clostridium sp Marseille P2538, version 2.01. It holds 19 reactions and 15 genes.

- L-aspartate + Water + O2 → Hydrogen peroxide + Ammonium + Oxaloacetate in the cytosol. L-aspartate oxidase (EC 1.4.3.16), encoded by BN6689_RS03690.
- L-aspartate + Fumarate → proton + Iminoaspartate + Succinate in the cytosol. L-aspartate oxidase (EC 1.4.3.16), no gene assigned.
- Dihydroxyacetone phosphate + Iminoaspartate → 2 Water + hydrogenphosphate + quinolinate(2-) in the cytosol. quinolinate synthase (EC 4.1.99.-), encoded by BN6689_RS03695.
- 2 proton + 5-Phospho-alpha-D-ribose 1-diphosphate + quinolinate(2-) → Carbon dioxide + Nicotinate D-ribonucleotide + Diphosphate in the cytosol. Nicotinate-Nucleotide Diphosphorylase (Carboxylating) (EC 2.4.2.19), encoded by BN6689_RS03685.
- ATP + proton + Nicotinate D-ribonucleotide → Deamino-NAD+ + Diphosphate in the cytosol. Nicotinate-Nucleotide Adenylyltransferase (EC 2.7.7.1, 2.7.7.18), encoded by BN6689_RS09605.
- ATP + Deamino-NAD+ + Ammonium → AMP + proton + Nicotinamide adenine dinucleotide + Diphosphate in the cytosol. NAD synthase (nh3) (EC 6.3.1.5, 6.3.5.1), encoded by BN6689_RS11770.
- 5,6-Dimethylbenzimidazole + Nicotinate D-ribonucleotide → N1-(5-Phospho-alpha-D-ribosyl)-5,6-dimethylbenzimidazole + proton + Nicotinate in the cytosol. Nicotinate-nucleotide dimethylbenzimidazole phosphoribosyltransferase (EC 2.4.2.21), encoded by BN6689_RS14030.
- ATP + Water + Nicotinate + 5-Phospho-alpha-D-ribose 1-diphosphate → ADP + Nicotinate D-ribonucleotide + hydrogenphosphate + Diphosphate in the cytosol. nicotinic acid mononucleotide pyrophosphorylase (EC 6.3.4.21), encoded by BN6689_RS02170.
- Water + Nicotinate D-ribonucleotide → Nicotinate D-ribonucleoside + hydrogenphosphate in the cytosol. Nicotinate D-Ribonucleotide Phosphohydrolase (EC 3.1.3.-, 3.1.3.5), encoded by BN6689_RS05905 or BN6689_RS14855.
- proton + Nicotinate + alpha-D-Ribose 1-phosphate ⇌ Nicotinate D-ribonucleoside + hydrogenphosphate in the cytosol. nucleotide phosphatase (EC 2.4.2.1), encoded by BN6689_RS10665.
- Water + NMN ⇌ Ammonium + Nicotinate D-ribonucleotide in the cytosol. Nicotinamide-D-Ribonucleotide Amidohydrolase (EC 3.5.1.42), encoded by BN6689_RS08080.
- proton + Nicotinate + 5-Phospho-alpha-D-ribose 1-diphosphate → Nicotinate D-ribonucleotide + Diphosphate in the cytosol. NAPRTase (EC 2.4.2.11), encoded by BN6689_RS02170.
- L-aspartate + O2 → Hydrogen peroxide + proton + Iminoaspartate in the cytosol. L-aspartate oxidase (EC 1.4.3.16), encoded by BN6689_RS03690.
- Water + Nicotinamide adenine dinucleotide → AMP + 2 proton + NMN in the cytosol. NAD diphosphatase (EC 3.6.1.22, 3.6.1.9), encoded by BN6689_RS15475.
- ATP + proton + NMN → Nicotinamide adenine dinucleotide + Diphosphate in the cytosol. nicotinamide-nucleotide adenylyltransferase (EC 2.7.7.1, 2.7.7.18), encoded by BN6689_RS14665 or BN6689_RS09605.
- ATP + Nicotinamide adenine dinucleotide → ADP + proton + Nicotinamide adenine dinucleotide phosphate in the cytosol. NAD Kinase (EC 2.7.1.23), encoded by BN6689_RS08670.
- dTTP + Nicotinamide adenine dinucleotide → dTDP + proton + Nicotinamide adenine dinucleotide phosphate in the cytosol. NAD kinase (dTTP) (EC 2.7.1.23), encoded by BN6689_RS08670.
- hydrogenphosphate + N-Ribosylnicotinamide ⇌ proton + Nicotinamide + alpha-D-Ribose 1-phosphate in the cytosol. Purine-Nucleoside Phosphorylase (EC 2.4.2.-, 2.4.2.1), encoded by BN6689_RS10665.
- Water + Nicotinamide → Nicotinate + Ammonium in the cytosol. nicotinamidase (EC 3.5.1.19), encoded by BN6689_RS10735.